SRR9205686.asm1 (Gibbons-Lab/2021_microbiome_course_data): Thiamine metabolism
Organism: an organism or community that the file does not name
3 reactions and 2 genes.
The model file names no subsystems; reactions are grouped by the subsystem or pathway that their identifiers have in BiGG, VMH, KEGG or MetaCyc, so a group may be only a fragment of its pathway.

reaction | equation | compartment | EC | gene rule | PMID
4 amino 5 hydroxymethyl 2 methylpyrimidine synthetase | 5-amino-1-(5-phospho-D-ribosyl)imidazole + 2 H+ → 4-Amino-5-hydroxymethyl-2-methylpyrimidine + Glycolaldehyde + Phosphate | cytosol | - | k141_63_153 | -
Thiazole synthesis from xylulose | L-Cysteine + 1-deoxy-D-xylulose + Oxidized ferredoxin + L-Tyrosine → 4-Hydroxy-benzyl alcohol + 4-Methyl-5-(2-hydroxyethyl)-thiazole + CO2 + Reduced ferredoxin + H2O + 2 H+ + Ammonium + Pyruvate | cytosol | - | k141_63_152 | -
Thiaminase | H2O + Thiamin → 4-Amino-5-hydroxymethyl-2-methylpyrimidine + 4-Methyl-5-(2-hydroxyethyl)-thiazole + H+ | cytosol | 3.5.99.2 | - | -

Genes: k141_63_153, k141_63_152